AGORA2 Enterococcus faecalis UAA1489: Purine catabolism
Organism: Enterococcus faecalis UAA1489
12 reactions and 12 genes.

1. 5aizc decarboxylase (5AIZCDC), EC 4.1.1.21
   5-amino-1-(5-phospho-D-ribosyl)imidazole-4-carboxylate + H+ → 5-amino-1-(5-phospho-D-ribosyl)imidazole + CO2  (cytosol)
   Genes: ((UA9_RS15610 or UA9_RS13075) and UA9_RS13080) or (UA9_RS15610 or UA9_RS13075) or UA9_RS13080

2. Adenosine Deaminase (ADA), EC 3.5.4.4
   Adenosine + H2O + H+ → Inosine + Ammonium  (cytosol)
   Genes: UA9_RS05015

3. Purine-Nucleoside Phosphorylase (Inosine) (PUNP5), EC 2.4.2.1, 2.4.2.15
   Inosine + phosphate ⇌ Hypoxanthine + alpha-D-Ribose 1-phosphate  (cytosol)
   Genes: UA9_RS05080 or UA9_RS05075

4. Purine-Nucleoside Phosphorylase (Deoxyinosine) (PUNP6), EC 2.4.2.1, 2.4.2.4
   Deoxyinosine + phosphate ⇌ 2-Deoxy-D-ribose 1-phosphate + Hypoxanthine  (cytosol)
   Genes: UA9_RS05075 or UA9_RS05080

5. Purine-Nucleoside Phosphorylase (Deoxyadenosine) (PUNP2), EC 2.4.2.1
   2-deoxyadenosine + phosphate ⇌ 2-Deoxy-D-ribose 1-phosphate + Adenine  (cytosol)
   Genes: UA9_RS05080 or UA9_RS05075

6. Purine-Nucleoside Phosphorylase (Deoxyguanosine) (PUNP4), EC 2.4.2.1, 2.4.2.4
   Deoxyguanosine + phosphate ⇌ 2-Deoxy-D-ribose 1-phosphate + Guanine  (cytosol)
   Genes: UA9_RS05080 or UA9_RS05075

7. Purine-Nucleoside Phosphorylase (Guanosine) (PUNP3), EC 2.4.2.1, 2.4.2.15
   Guanosine + phosphate ⇌ Guanine + alpha-D-Ribose 1-phosphate  (cytosol)
   Genes: UA9_RS05080 or UA9_RS05075

8. adenosine hydrolase (ADNUC), EC 3.2.2.8
   Adenosine + H2O → Adenine + D-ribose  (cytosol)
   Genes: UA9_RS13715

9. allantoinase (ALLTN), EC 3.5.2.5
   Allantoin + H2O → allantoate + H+  (cytosol)
   Genes: UA9_RS18590

10. 5-Nucleotidase (IMP) (NTD11), EC 3.1.3.5, 3.1.3.99
   H2O + IMP → Inosine + phosphate  (cytosol)
   Genes: UA9_RS04635

11. xanthine phosphoribosyltransferase (XPPT), EC 2.4.2.22, 2.4.2.8
   5-Phospho-alpha-D-ribose 1-diphosphate + Xanthine → Diphosphate + Xanthosine 5-phosphate  (cytosol)
   Genes: UA9_RS05435 or UA9_RS15625

12. Xanthine:NAD+ Oxidoreductase (r0502), EC 1.17.1.4
   H2O + NAD+ + Xanthine → H+ + NADH + Urate  (cytosol)
   Genes: UA9_RS16435 and unknown gene and UA9_RS16435